# Nucleotide excision repair - Streptococcus pneumoniae CGSP14 (serotype 14)
KEGG pathway spw03420
Organism: Streptococcus pneumoniae CGSP14 (serotype 14) (Prokaryotes > Bacteria > Bacilli > Streptococcus)
The steps and any description are KEGG's general ones. This genome's genes are matched to them by orthology.
Class: Genetic Information Processing > Replication and repair

Nucleotide excision repair (NER) is a mechanism to recognize and repair bulky DNA damage caused by compounds, environmental carcinogens, and exposure to UV-light. In humans hereditary defects in the NER pathway are linked to at least three diseases: xeroderma pigmentosum (XP), Cockayne syndrome (CS), and trichothiodystrophy (TTD). The repair of damaged DNA involves at least 30 polypeptides within two different sub-pathways of NER known as transcription-coupled repair (TCR-NER) and global genome repair (GGR-NER). TCR refers to the expedited repair of lesions located in the actively transcribed strand of genes by RNA polymerase II (RNAP II). In GGR-NER the first step of damage recognition involves XPC-hHR23B complex together with XPE complex (in prokaryotes, uvrAB complex). The following steps of GGR-NER and TCR-NER are similar.

## Genes
* mfd (SPCG_0006): transcription-repair coupling factor [K03723; EC 5.6.2.4]
* uvrA (SPCG_0201): excinuclease ABC subunit A [K03701]
* uvrB (SPCG_1064): excinuclease ABC subunit B [K03702]
* uvrC (SPCG_0578): excinuclease ABC subunit C [K03703]
* pcrA (SPCG_1191): ATP-dependent DNA helicase PcrA [K03657; EC 5.6.2.4]
* SPCG_1280: DNA-dependent ATPase I and helicase II [K03657; EC 5.6.2.4]
* polA (SPCG_0032): DNA polymerase I [K02335; EC 2.7.7.7]
* ligA (SPCG_1163): DNA ligase [K01972; EC 6.5.1.2]
